Citric acid cycle in Listeria monocytogenes FSL R2-561
Subsystem of AGORA 1.03 Listeria monocytogenes FSL R2-561, a genome-scale metabolic model of Listeria monocytogenes FSL R2-561. It holds 11 reactions and 7 genes.

1. Aconitase, EC 4.2.1.3
   Citrate ⇌ Isocitrate  (cytosol)
   Genes: 393126.8.peg.1723

2. aconitase (half-reaction B, Isocitrate hydro-lyase), EC 4.2.1.3
   cis-Aconitate + Water ⇌ Isocitrate  (cytosol)
   Genes: 393126.8.peg.1723

3. Isocitrate Dehydrogenase (NADP)
   Isocitrate + Nicotinamide adenine dinucleotide phosphate → 2-Oxoglutarate + carbon dioxide + Nicotinamide adenine dinucleotide phosphate - reduced  (cytosol)
   Genes: 393126.8.peg.1646

4. aconitase (half-reaction A, Citrate hydro-lyase), EC 4.2.1.3
   Citrate ⇌ cis-Aconitate + Water  (cytosol)
   Genes: 393126.8.peg.1723

5. fumarate reductase
   Fumarate + Menaquinol 8 → Menaquinone 8 + Succinate  (cytosol)
   Genes: 393126.8.peg.361

6. fumarate reductase, EC 1.3.99.1
   2-Demethylmenaquinol 8 + Fumarate → 2-Demethylmenaquinone 8 + Succinate  (cytosol)
   Genes: 393126.8.peg.361

7. fumarate reductase
   Fumarate + Ubiquinol-8 → Ubiquinone-8 + Succinate  (cytosol)

8. Fumarase, EC 4.2.1.2
   Fumarate + Water ⇌ (S)-malate(2-)  (cytosol)
   Genes: 393126.8.peg.2314

9. malic enzyme (NAD), EC 1.1.1.38, 1.1.1.39
   (S)-malate(2-) + Nicotinamide adenine dinucleotide → carbon dioxide + Nicotinamide adenine dinucleotide - reduced + pyruvate  (cytosol)
   Genes: 393126.8.peg.2000

10. pyruvate carboxylase, EC 6.4.1.1
   ATP + Bicarbonate + pyruvate → ADP + proton + Oxaloacetate + hydrogenphosphate  (cytosol)
   Genes: 393126.8.peg.1102

11. Oxaloacetate synthase, reversible
   Citrate + Coenzyme A + proton ⇌ Acetyl-CoA + Water + Oxaloacetate  (cytosol)
   Genes: 393126.8.peg.1647